VITAMIN A METABOLISM in an organism or community that the file does not name
Subsystem of universal_model_io (krotlkpt/D_glgC_FBA), a genome-scale metabolic model of an organism or community that the file does not name. It holds 85 reactions.
The model file names no subsystems; reactions are grouped by the subsystem or pathway that their identifiers have in BiGG, VMH, KEGG or MetaCyc, so a group may be only a fragment of its pathway.

1. Retinyl ester hydrolase (9-cis), extracellular
   Fatty acid 9-cis-retinol + H2O => R total 2 position + H+ + 9-cis-retinol  (extracellular space)

2. RE2138
   N-retinylidene-N-retinylethanolamine => Iso-A2E(13-cis)  (cytosol)

3. RE2139
   N-retinylidene-N-retinylethanolamine => Iso-A2E(11-cis)  (cytosol)

4. RE2202
   N-retinylidene-N-retinylethanolamine => Iso-A2E(9'-cis)  (cytosol)

5. RE2250
   13,14-epoxy-retinol => 14-hydroxy-4,14-retro-retinol  (cytosol)

6. Alcohol Dehydrogenase
   NAD+ + All-trans-Retinol => H+ + NADH + All-trans-Retinal  (endoplasmic reticulum)

7. RE1906
   H+ + NADPH + O2 + All-trans-Retinal => 4-OH-retinal + H2O + NADP+  (endoplasmic reticulum)

8. RE2651
   All-trans-Retinal => Cis-9-retinal  (endoplasmic reticulum)

9. RE1905
   H+ + NADPH + O2 + Cis-9-retinal => 4-OH-9-cis-retinal + H2O + NADP+  (endoplasmic reticulum)

10. Retinal Dehydrogenase
   H2O + NAD+ + Cis-9-retinal => 9-cis-retinoate + 2 H+ + NADH  (endoplasmic reticulum)

11. RE2150
   9-cis-retinoate + UDP-D-glucuronate => 9-cis-retinoyl-beta-D-glucuronide + UDP C9H11N2O12P2  (endoplasmic reticulum)

12. RE1941
   9-cis-retinoate + 2 H+ + 2 NADPH + 2 O2 => 4-oxo-9-cis-retinoate + 3 H2O + 2 NADP+  (endoplasmic reticulum)

13. RE2151
   4-oxo-9-cis-retinoate + UDP-D-glucuronate => 4-oxo-9-cis-retinoyl-beta-glucuronide + UDP C9H11N2O12P2  (endoplasmic reticulum)

14. RE2655
   All-trans-Retinal => Cis-13-retinal  (endoplasmic reticulum)

15. Retinal Dehydrogenase
   H2O + NAD+ + Cis-13-retinal => 13-cis-retinoate + 2 H+ + NADH  (endoplasmic reticulum)

16. UDP-glucuronosyltransferase 1-10 precursor, microsomal (13-cis)
   13-cis-retinoate + UDP-D-glucuronate => 13-cis-retinoyl glucuronide + UDP C9H11N2O12P2  (endoplasmic reticulum)

17. RE1942
   13-cis-retinoate + 2 H+ + 2 NADPH + 2 O2 => 4-oxo-13-cis-retinoate + 3 H2O + 2 NADP+  (endoplasmic reticulum)

18. RE1904
   H+ + NADPH + O2 + Cis-13-retinal => 4-OH-13-cis-retinal + H2O + NADP+  (endoplasmic reticulum)

19. Retinal Dehydrogenase
   H2O + NAD+ + Cis-13-retinal => 2 H+ + NADH + Retinoate  (endoplasmic reticulum)

20. UDP-glucuronosyltransferase 1-10 precursor, microsomal, EC 2.4.1.17
   Retinoate + UDP-D-glucuronate => Retinoyl glucuronide + UDP C9H11N2O12P2  (endoplasmic reticulum)

21. RE1943
   H+ + NADPH + O2 + Retinoate => 18-hydroxy-all-trans-retinoate + H2O + NADP+  (endoplasmic reticulum)

22. RE2658
   Retinoate => 9-cis-retinoate  (endoplasmic reticulum)

23. RE2659
   Retinoate => 13-cis-retinoate  (endoplasmic reticulum)

24. Retinal:NAD+ Oxidoreductase
   H2O + NAD+ + All-trans-Retinal => 2 H+ + NADH + Retinoate  (endoplasmic reticulum)

25. Beta-Carotene dioxygenase, EC 1.13.11.63, 1.14.99.36
   Beta-Carotene + O2 => 2 All-trans-Retinal  (cytosol)

26. Retinal dehydrogenase (NADPH)
   H2O + NADP+ + All-trans-Retinal => 2 H+ + NADPH + Retinoate  (cytosol)

27. Retinoyl CoA formation
   ATP C10H12N5O13P3 + CoA + Retinoate => AMP C10H12N5O7P + Diphosphate + Retncoa c  (cytosol)

28. RE1943
   H+ + NADPH + O2 + Retinoate => 18-hydroxy-all-trans-retinoate + H2O + NADP+  (cytosol)

29. 4-oxo-retinoic acid formation (oxidation)
   O2 + 2 Retinoate => 2 4-oxo-retonoic acid  (cytosol)

30. 13-cis-4-oxo-retinoic acid isomerase
   4-oxo-retonoic acid => 13-cis-oxo-retinoic acid  (cytosol)

31. Retinoic acid hydroxylation (P450), EC 1.14.14.1
   H+ + NADPH + O2 + Retinoate => H2O + 4 hydroxy retinoic acid + NADP+  (cytosol)

32. 13-cis-retinoic acid isomerase
   Retinoate => 13-cis-retinoate  (cytosol)

33. RE2248
   13-cis-retinoate + H+ + NADPH + O2 => 5,6-epoxy-13-cis-retinoate + H2O + NADP+  (cytosol)

34. Glucuronosyltransferase
   13-cis-retinoate + UDP-D-glucuronate => 13-cis-retinoyl glucuronide + UDP C9H11N2O12P2  (cytosol)

35. 13-cis-4-oxo-retinoic acid formation (oxidation)
   2 13-cis-retinoate + O2 => 2 13-cis-oxo-retinoic acid  (cytosol)

36. 13-cis-4-oxo-retinoic acid formation (oxidation)
   13-cis-retinoate + O2 => 13-cis-oxo-retinoic acid + H2O  (cytosol)

37. RE1942
   13-cis-retinoate + 2 H+ + 2 NADPH + 2 O2 => 4-oxo-13-cis-retinoate + 3 H2O + 2 NADP+  (cytosol)

38. RE2249
   13-cis-retinoate + H+ + NADPH + O2 => 5,8-epoxy-13-cis-retinoate + H2O + NADP+  (cytosol)

39. 4-oxo-retinoic acid formation (oxidation)
   O2 + Retinoate => H2O + 4-oxo-retonoic acid  (cytosol)

40. RE2658
   Retinoate => 9-cis-retinoate  (cytosol)

41. RE1907
   9-cis-retinoate => 9,13-cis-retinoate  (cytosol)

42. RE1941
   9-cis-retinoate + 2 H+ + 2 NADPH + 2 O2 => 4-oxo-9-cis-retinoate + 3 H2O + 2 NADP+  (cytosol)

43. RE2252
   4-oxo-9-cis-retinoate + H+ + NADPH => 9-cis-4-oxo-13,14-dihydro-retinoate + NADP+  (cytosol)

44. Retinal isomerase (11-cis), EC 5.2.1.3
   All-trans-Retinal => 11-cis-Retinal  (cytosol)

45. RE1905
   H+ + NADPH + O2 + 11-cis-Retinal => 4-OH-9-cis-retinal + H2O + NADP+  (cytosol)

46. Retinal isomerase (9-cis)
   All-trans-Retinal => Cis-9-retinal  (cytosol)

47. RE1906
   H+ + NADPH + O2 + Cis-9-retinal => 4-OH-retinal + H2O + NADP+  (cytosol)

48. Retinal dehydrogenase, EC 1.2.1.36
   H2O + NAD+ + All-trans-Retinal => 2 H+ + NADH + Retinoate  (cytosol)

49. Retinyl ester hydrolase (11-cis), extracellular
   Fatty acid 11-cis-retinol + H2O => R total 2 position + H+ + 11-cis-Retinol  (extracellular space)

50. Retinyl ester hydrolase, extracellular
   H2O + Fatty acid retinol => R total 2 position + H+ + All-trans-Retinol  (extracellular space)

51. RE1938
   H+ + NADPH + O2 + All-trans-Retinol => 4-hydroxyvitamin A1 + H2O + NADP+  (endoplasmic reticulum)

52. RE2140
   N-retinylidene-N-retinylethanolamine => Iso-A2E(9-cis)  (cytosol)

53. RE2141
   N-retinylidene-N-retinylethanolamine => Iso-A2E(9,13-di-cis)  (cytosol)

54. RE2146
   Rac-5,6-epoxy-retinoate + UDP-D-glucuronate => Rac-5,6-epoxy-retinoyl-beta-D-glucuronide + UDP C9H11N2O12P2  (endoplasmic reticulum)

55. RE2149
   4-hydroxy-all-trans-retinyl acetate + UDP-D-glucuronate => Rac-4-hydroxy-4-O-(beta-D-glucuronide)-all-trans-retinyl acetate + H+ + UDP C9H11N2O12P2  (endoplasmic reticulum)

56. RE2152
   Vitamin A2; all-trans-3-dehydroretinol + H2O + 2 NAD+ => All-trans-3,4-didehydroretinoate + 3 H+ + 2 NADH  (cytosol)

57. RE2203
   N-retinylidene-N-retinylethanolamine => Iso-A2E(11'-cis)  (cytosol)

58. RE2452
   13,14-epoxy-retinol + H2O => 13,14-dihydroxy-retinol  (cytosol)

59. NADP-Retinol Dehydrogenase
   NADP+ + All-trans-Retinol => H+ + NADPH + All-trans-Retinal  (endoplasmic reticulum)

60. Lecithin retinol acyltransferase
   Phosphatidylcholine (homo sapiens) + All-trans-Retinol => Lysophosphatidylcholine (homo sapiens) + Fatty acid retinol  (cytosol)

61. Retinyl ester hydrolase
   H2O + Fatty acid retinol => R total 2 position + H+ + All-trans-Retinol  (cytosol)

62. Retinol dehydrogenase (all-trans), EC 1.1.1.1, 1.1.1.105
   NAD+ + All-trans-Retinol => H+ + NADH + All-trans-Retinal  (cytosol)

63. Retinol dehydrogenase (all-trans,NADPH), EC 1.1.1.-, 1.1.1.300
   NADP+ + All-trans-Retinol => H+ + NADPH + All-trans-Retinal  (cytosol)

64. Retinol acyltransferase
   Rtotal2coa c + All-trans-Retinol => CoA + Fatty acid retinol  (cytosol)

65. Retinol isomerase (9-cis)
   All-trans-Retinol => 9-cis-retinol  (cytosol)

66. Lecithin retinol acyltransferase (9-cis)
   Phosphatidylcholine (homo sapiens) + 9-cis-retinol => Fatty acid 9-cis-retinol + Lysophosphatidylcholine (homo sapiens)  (cytosol)

67. Retinyl ester hydrolase (9-cis)
   Fatty acid 9-cis-retinol + H2O => R total 2 position + H+ + 9-cis-retinol  (cytosol)

68. Retinol dehydrogenase (9-cis,NADH), EC 1.1.1.315
   NAD+ + 9-cis-retinol => H+ + NADH + Cis-9-retinal  (cytosol)

69. Lecithin retinol acyltransferase (9-cis)
   Phosphatidylcholine + 9-cis-retinol => Fatty acid 9-cis-retinol + Lysophosphatidylcholine  (cytosol)

70. Retinol dehydrogenase (9-cis,NADPH), EC 1.1.1.-
   NADP+ + 9-cis-retinol => H+ + NADPH + Cis-9-retinal  (cytosol)

71. Retinol isomerase (13-cis)
   All-trans-Retinol => Cis-13-retinol  (cytosol)

72. Retinol dehydrogenase (13-cis,NADH)
   NAD+ + Cis-13-retinol => H+ + NADH + Cis-13-retinal  (cytosol)

73. Retinal dehydrogenase
   H2O + NAD+ + Cis-13-retinal => 13-cis-retinoate + 2 H+ + NADH  (cytosol)

74. Retinal dehydrogenase (NADPH)
   H2O + NADP+ + Cis-13-retinal => 13-cis-retinoate + 2 H+ + NADPH  (cytosol)

75. RE1904
   H+ + NADPH + O2 + Cis-13-retinal => 4-OH-13-cis-retinal + H2O + NADP+  (cytosol)

76. HMR 6672
   Cis-13-retinal => All-trans-Retinal  (cytosol)

77. Retinol isomerase (11-cis), EC 5.2.1.7
   All-trans-Retinol => 11-cis-Retinol  (cytosol)

78. Lecithin retinol acyltransferase (11-cis)
   Phosphatidylcholine (homo sapiens) + 11-cis-Retinol => Fatty acid 11-cis-retinol + Lysophosphatidylcholine (homo sapiens)  (cytosol)

79. Retinyl ester hydrolase (11-cis)
   Fatty acid 11-cis-retinol + H2O => R total 2 position + H+ + 11-cis-Retinol  (cytosol)

80. Retinol dehydrogenase (11-cis,NADH), EC 1.1.1.315
   NAD+ + 11-cis-Retinol => H+ + NADH + 11-cis-Retinal  (cytosol)

81. Lecithin retinol acyltransferase (11-cis)
   Phosphatidylcholine + 11-cis-Retinol => Fatty acid 11-cis-retinol + Lysophosphatidylcholine  (cytosol)

82. Retinol dehydrogenase (11-cis,NADPH), EC 1.1.1.-
   NADP+ + 11-cis-Retinol => H+ + NADPH + 11-cis-Retinal  (cytosol)

83. Lecithin retinol acyltransferase
   Phosphatidylcholine + All-trans-Retinol => Lysophosphatidylcholine + Fatty acid retinol  (cytosol)

84. RE1938
   H+ + NADPH + O2 + All-trans-Retinol => 4-hydroxyvitamin A1 + H2O + NADP+  (cytosol)

85. RE2251
   All-trans-Retinol => Anhydroretinol + H2O  (cytosol)